59561.26 (emmamglass/ProbioticsAndWomensHealth): Folate biosynthesis
Organism: Trueperella bernardiae
12 reactions and 12 genes.
The model file names no subsystems; reactions are grouped by the subsystem or pathway that their identifiers have in BiGG, VMH, KEGG or MetaCyc, so a group may be only a fragment of its pathway.
Identifiers like tpy:CQ11_08295 are KEGG genes, often of other species, which seem to stand in for this genome's matching genes.

- H2O + GTP -> 8-amino-2,12,12-trihydroxy-4,4a,5a,6,9,10,11,11a,12,12a-decahydro-[1,3,2]dioxaphosphinino[4',5':5,6]pyrano[3,2-g]pteridine 2-oxide + PPi + H+ in the cytosol. Molybdenum Cofactor Biosynthesis Protein 1 (EC 4.1.99.18), encoded by tpy:CQ11_08295 or tpyo:X956_09910.
- L-Glutamine + Chorismate <-> ADC + L-Glutamate in the cytosol. Aminodeoxychorismate Synthase (EC 2.6.1.85), encoded by arw:MB46_17050 or roa:Pd630_LPD03332.
- ATP + L-Glutamate + Dihydropteroate -> Dihydrofolate + ADP + Phosphate + H+ in the cytosol. 7,8-dihydrofolate synthetase (EC 6.3.2.12, 6.3.2.17), encoded by tpyo:X956_07180.
- H2O + GTP -> Formamidopyrimidine nucleoside triphosphate + H+ in the cytosol. Gtp 8,9-Hydrolase (EC 3.5.4.16), encoded by tpy:CQ11_09690 or fmo:C4N19_01830.
- H2O + Formamidopyrimidine nucleoside triphosphate <-> 2,5-Diaminopyrimidine nucleoside triphosphate + Formate + H+ in the cytosol. Formamidopyrimidine Nucleoside Triphosphate Amidohydrolase (EC 3.5.4.16), encoded by tpy:CQ11_09690 or fmo:C4N19_01830.
- 2,5-Diaminopyrimidine nucleoside triphosphate <-> 2,5-Diamino-6-(5'-triphosphoryl-3',4'-trihydroxy-2'-oxopentyl)- amino-4-oxopyrimidine in the cytosol. 2,5-Diaminopyrimidine Nucleoside Triphosphate Mutase (EC 3.5.4.16), encoded by tpy:CQ11_09690 or fmo:C4N19_01830.
- 2,5-Diamino-6-(5'-triphosphoryl-3',4'-trihydroxy-2'-oxopentyl)- amino-4-oxopyrimidine -> H2O + 7,8-Dihydroneopterin 3'-triphosphate in the cytosol. 2-Amino-4-Hydroxy-6-(Erythro-1,2,3-Trihydroxypropyl) Dihydropteridine Triphosphate Hydrolase (EC 3.5.4.16), encoded by tpy:CQ11_09690 or fmo:C4N19_01830.
- 7,8-Dihydroneopterin 3'-triphosphate + 3 H2O -> 3 Phosphate + 2 H+ + Dihydroneopterin in the cytosol. 2-Amino-4-Hydroxy-6-(Erythro-1,2,3-Trihydroxypropyl) Dihydropteridine Triphosphate Phosphohydrolase (Alkaline Optimum) (EC 3.1.3.1), encoded by llm:llmg_1854.
- Dihydroneopterin <-> Glycolaldehyde + 6-hydroxymethyl dihydropterin in the cytosol. Dihydroneopterin Aldolase (EC 4.1.2.25), encoded by tpy:CQ11_09700 or xya:ET471_03330.
- 6-hydroxymethyl dihydropterin + ATP <-> 2-Amino-4-hydroxy-6-hydroxymethyl-7-8-dihydropteridinediphosphate + AMP + 2 H+ in the cytosol. 2-amino-4-hydroxy-6-hydroxymethyldihydropteridine diphosphokinase (EC 2.7.6.3), encoded by gvi:glr2647 or tpy:CQ11_09700 or xya:ET471_03330.
- ABEE + 2-Amino-4-hydroxy-6-hydroxymethyl-7-8-dihydropteridinediphosphate -> Dihydropteroate + PPi in the cytosol. (2-amino-4-hydroxy-7,8-dihydropteridin-6-yl)methyl-diphosphate:4-aminobenzoate 2-amino-4-hydroxydihydropteridine-6-methenyltransferase (EC 2.5.1.15), encoded by tpy:CQ11_09695.
- ABEE + 6-hydroxymethyl dihydropterin <-> H2O + Dihydropteroate in the cytosol. 2-Amino-4-hydroxy-6-hydroxymethyl-7,8-dihydropteridine:4- (EC 2.5.1.15), encoded by tpy:CQ11_09695.

Genes: tpy:CQ11_08295, tpyo:X956_09910, gvi:glr2647, tpy:CQ11_09700, xya:ET471_03330, tpy:CQ11_09695, llm:llmg_1854, tpyo:X956_07180, arw:MB46_17050, roa:Pd630_LPD03332, tpy:CQ11_09690, fmo:C4N19_01830